Generated from BioCyc Pathway/Genome Database (bioasp/shogen): (aminomethyl)phosphonate degradation
Organism: an organism or community that the file does not name
4 reactions.
The model file names no subsystems; reactions are grouped by the subsystem or pathway that their identifiers have in BiGG, VMH, KEGG or MetaCyc, so a group may be only a fragment of its pathway.

reaction | equation | compartment | EC | gene rule | PMID
INORGPYROPHOSPHAT-RXN: Pyrophosphate phosphohydrolase | H2O: H2O + diphosphate: HO7P2 -> H+: H + 2 phosphate: HO4P | CCO-CYTOSOL | - | - | -
RXN0-7014 | aminomethylphosphonate: CH5NO3P + acetyl-CoA: C23H34N7O17P3S <-> 2-N-acetamidomethylphosphonate: C3H6NO4P + coenzyme A: C21H32N7O16P3S | CCO-CYTOSOL | - | - | -
RXN0-6710: 5-phospho-alpha-D-ribose 1,2-cyclic phosphate 2-phosphohydrolase (alpha-D-ribose 1,5-bisphosphate-forming) | 5-phospho-alpha-D-ribose 1,2-cyclic phosphate: C5H7O10P2 + H2O: H2O -> H+: H + alpha-D-ribose 1,5-bisphosphate: C5H8O11P2 | CCO-CYTOSOL | - | - | -
RXN0-1401: ATP:ribose-1,5-bisphosphate phosphotransferase | alpha-D-ribose 1,5-bisphosphate: C5H8O11P2 + ATP: C10H12N5O13P3 -> 5-phospho-alpha-D-ribose 1-diphosphate: C5H8O14P3 + ADP: C10H12N5O10P2 | CCO-CYTOSOL | - | - | -